# Ascorbate and aldarate metabolism - Bacillus cereus G9842
KEGG pathway bcg00053
Organism: Bacillus cereus G9842 (Prokaryotes > Bacteria > Bacilli > Bacillus)
Genes are placed on KEGG's reference pathway by orthology. The organism may not use every step.
Class: Metabolism > Carbohydrate metabolism

Reactions
* UDP-glucose => UDP-glucuronate. UDP-glucose + H2O + 2 NAD+ <=> UDP-glucuronate + 2 NADH + 2 H+ (R00286, EC 1.1.1.22). Catalysed by UDPglucose 6-dehydrogenase: ugd (BCG9842_B5638).
* L-Xylulose 5-phosphate => L-Ribulose 5-phosphate. L-Ribulose 5-phosphate <=> L-Xylulose 5-phosphate (R03244, EC 5.1.3.22). Catalysed by L-ribulose-5-phosphate 3-epimerase: BCG9842_B3194.
* D-Glucuronolactone <=> D-Glucarate. D-Glucuronolactone + NAD+ + 2 H2O <=> D-Glucarate + NADH + H+ (R02957, EC 1.2.1.3). Catalysed by aldehyde dehydrogenase (NAD+): dhaS (BCG9842_B1655), BCG9842_B4008, BCG9842_B2450.
* 2,5-Dioxopentanoate <=> 2-Oxoglutarate. 2,5-Dioxopentanoate + NADP+ + H2O <=> 2-Oxoglutarate + NADPH + H+ (R00264, EC 1.2.1.3). Catalysed by aldehyde dehydrogenase (NAD+): dhaS, BCG9842_B4008, BCG9842_B2450.
